Path2Models BMID000000141802: Methane metabolism
Organism: Yersinia pestis KIM10+
28 reactions and 41 genes.
The model assigns no subsystems; reactions are grouped by the KEGG pathway of their KEGG reaction, so a group may be only a fragment of its pathway. Arrows are two-way because the pipeline did not curate directions.

- D-fructofuranose 1,6-bisphosphate(4-) <=> D-glyceraldehyde 3-phosphate + glycerone phosphate in the intracellular. D-fructose-1,6-bisphosphate D-glyceraldehyde-3-phosphate-lyase (glycerone-phosphate-forming) (EC 4.1.2.13), encoded by y3307 or y3869.
- H(+) + ADP + glycerone phosphate <=> ATP + glycerone in the intracellular. ATP:glycerone phosphotransferase (EC 2.7.1.29), encoded by y0840 or y0842.
- H(+) + D-fructofuranose 1,6-bisphosphate(4-) + ADP <=> ATP + beta-D-fructofuranose 6-phosphate(2-) in the intracellular. ATP:D-fructose-6-phosphate 1-phosphotransferase (EC 2.7.1.11), encoded by y0059 or y0048 or y0664.
- H2O + D-fructofuranose 1,6-bisphosphate(4-) <=> beta-D-fructofuranose 6-phosphate(2-) + phosphate in the intracellular. D-Fructose-1,6-bisphosphate 1-phosphohydrolase (EC 3.1.3.11), encoded by y0048 or y0664 or y0059.
- 2-oxoglutarate + O-phospho-L-serine <=> 3-phospho-hydroxypyruvate + L-glutamate in the intracellular. 3-Phosphoserine:2-oxoglutarate aminotransferase (EC 2.6.1.52), encoded by y2784.
- H(+) + NADH(2-) + 3-phospho-hydroxypyruvate <=> 3-phospho-D-glycerate + NAD(+) in the intracellular. 3-Phospho-D-glycerate:NAD+ 2-oxidoreductase (EC 1.1.1.95), encoded by y2896 or y3301.
- 3-phospho-D-glycerate <=> 2-phospho-D-glycerate in the intracellular. 2-Phospho-D-glycerate 2,3-phosphomutase (EC 5.4.2.1, 5.4.2.4), encoded by y0077 or y3048 or y3724.
- H2O + phosphoenolpyruvate <=> 2-phospho-D-glycerate in the intracellular. 2-phospho-D-glycerate hydro-lyase (phosphoenolpyruvate-forming) (EC 4.2.1.11), encoded by y0814.
- H(+) + NADH(2-) + oxaloacetate <=> NAD(+) + (S)-malate in the intracellular. (S)-malate:NAD+ oxidoreductase (EC 1.1.1.299, 1.1.1.37, 1.1.1.38), encoded by y0668.
- H(+) + NADH(2-) + 3-hydroxypyruvate <=> D-glycerate + NAD(+) in the intracellular. D-Glycerate:NAD+ 2-oxidoreductase (EC 1.1.1.26, 1.1.1.29, 1.1.1.79, 1.1.1.81), encoded by y1651.
- formate + NAD(+) <=> NADH(2-) + CO(2) in the intracellular. Formate:NAD+ oxidoreductase (EC 1.2.1.2), encoded by y0601 or y4076 or y4077.
- H(+) + oxaloacetate + phosphate <=> CO(2) + H2O + phosphoenolpyruvate in the intracellular. phosphate:oxaloacetate carboxy-lyase (adding phosphate;phosphoenolpyruvate-forming) (EC 4.1.1.31), encoded by y0308 or y3918.
- H(+) + CO(2) + reduced ferredoxin + acetyl-CoA(4-) <=> CoA + oxidized ferredoxin + pyruvate in the intracellular. pyruvate:ferredoxin 2-oxidoreductase (CoA-acetylating) (EC 1.2.7.-, 1.2.7.1), encoded by y0318 or y0767 or y0768 or y0769 or y2790 or y1999.
- H2O + pyruvate + ATP <=> 2 H(+) + AMP + phosphoenolpyruvate + phosphate in the intracellular. ATP:pyruvate,water phosphotransferase (EC 2.7.9.2), encoded by y1930 or y1944 or y2246.
- formate + NADP(+) <=> CO(2) + NADPH in the intracellular. formate:NADP+ oxidoreductase (EC 1.2.1.2, 1.2.1.43), encoded by y0601 or y4076 or y4077.
- H(+) + NADH(2-) + S-formylglutathionate(1-) <=> S-(hydroxymethyl)glutathione(1-) + NAD(+) in the intracellular. S-(hydroxymethyl)glutathione dehydrogenase (EC 1.-.-.-, 1.1.1.284), encoded by y2667.
- H(+) + NADH(2-) + formaldehyde <=> methanol + NAD(+) in the intracellular. methanol:NAD+ oxidoreductase (EC 1.1.1.244), encoded by y0870 or y2981.
- hydrogen peroxide + formaldehyde <=> methanol + dioxygen in the intracellular. Methanol:oxygen oxidereductase (EC 1.1.3.13), encoded by y0870 or y2981.
- 2 H(+) + 2 ferrocytochrome c + formaldehyde <=> methanol + 2 ferricytochrome c in the intracellular. methanol:ferricytochrome-c oxidoreductase (EC 1.1.2.7), encoded by y0870 or y2981.
- H2O + O-phospho-L-serine <=> L-serine + phosphate in the intracellular. O-phospho-L-serine phosphohydrolase (EC 3.1.3.2, 3.1.3.26, 3.1.3.3, 3.1.3.8), encoded by y3738.
- (6R)-5,10-methylenetetrahydrofolate + H2O + glycine <=> L-serine + (6S)-5,6,7,8-tetrahydrofolate in the intracellular. 5,10-Methylenetetrahydrofolate:glycine hydroxymethyltransferase (EC 2.1.2.1), encoded by y1322 or y3294.
- H2O + glycine + 5,10-methylenetetrahydromethanopterin(3-) <=> L-serine + 5,6,7,8-tetrahydromethanopterin(3-) in the intracellular. 5,10-methylenetetrahydromethanopterin:glycine hydroxymethyltransferase (EC 2.1.2.-, 2.1.2.1), encoded by y1322.
- H2O + 5,10-methylenetetrahydromethanopterin(3-) <=> formaldehyde + 5,6,7,8-tetrahydromethanopterin(3-) in the intracellular. R08058 (EC 4.3.-.-), encoded by y1729.
- L-serine + glyoxylate <=> glycine + 3-hydroxypyruvate in the intracellular. L-Serine:glyoxylate aminotransferase (EC 2.6.1.45), encoded by y1322.
- CoA + acetyl phosphate(2-) <=> acetyl-CoA(4-) + phosphate in the intracellular. acetyl-CoA:phosphate acetyltransferase (EC 2.3.1.8), encoded by y1620.
- diphosphate(3-) + AMP + acetyl-CoA(4-) <=> CoA + acetate + ATP in the intracellular. Acetate:CoA ligase (AMP-forming) (EC 6.2.1.1), encoded by y0510.
- acetyl phosphate(2-) + ADP <=> acetate + ATP in the intracellular. ATP:acetate phosphotransferase (EC 2.7.2.1, 2.7.2.15), encoded by y1622.
- H2O + S-formylglutathionate(1-) <=> H(+) + formate + glutathione in the intracellular. S-Formylglutathione hydrolase (EC 3.1.2.12), encoded by y2668.

Genes: y3307, y3869, y0814, y0077, y3048, y3724, y0059, y0048, y0664, y0510, y0668, y2896, y3301, y2784, y3738, y1322, y3294, y1651, y1620, y1622, y0840, y0842, y0308, y3918, y1930, y1944, y2246, y0601, y4076, y4077, y2668, y2667, y1729, y0870, y2981, y0318, y0767, y0768, y0769, y2790, y1999